TRANSPORT, NUCLEAR in an organism or community that the file does not name
Subsystem of reduced_model_S16 (LewisLabUCSD/iCHO3K), a genome-scale metabolic model of an organism or community that the file does not name. It holds 38 reactions and 3 genes.

1. tanslocation of 1-alpha,25-Dihydroxyvitamin D3 to nucleus (1a25DHVITD3TRn)
   1-alpha,25-dihydroxyvitamin d3 [cytosol] → 1-alpha,25-dihydroxyvitamin d3 [nucleus]
   Genes: Vdr

2. ATP diffusion in nucleus (ATPtn)
   atp c10h12n5o13p3 [cytosol] ⇌ atp c10h12n5o13p3 [nucleus]

3. CMP-Sia nuclear export (CMPACNAtn)
   cmp-n-acetylneuraminate [nucleus] → cmp-n-acetylneuraminate [cytosol]

4. CTP diffusion in nucleus (CTPtn)
   ctp c9h12n3o14p3 [cytosol] ⇌ ctp c9h12n3o14p3 [nucleus]

5. dATP diffusion in nucleus (DATPtn)
   datp c10h12n5o12p3 [cytosol] ⇌ datp c10h12n5o12p3 [nucleus]

6. dCTP diffusion in nucleus (DCTPtn)
   dctp c9h12n3o13p3 [cytosol] ⇌ dctp c9h12n3o13p3 [nucleus]

7. dGTP diffusion in nucleus (DGTPtn)
   dgtp c10h12n5o13p3 [cytosol] ⇌ dgtp c10h12n5o13p3 [nucleus]

8. dIDP nuclear transport (DIDPtn)
   didp; 2'-deoxyinosine-5'-diphosphate(3-) [cytosol] ⇌ didp; 2'-deoxyinosine-5'-diphosphate(3-) [nucleus]

9. dITP nuclear transport (DITPtn)
   ditp(4-) [cytosol] ⇌ ditp(4-) [nucleus]

10. dTDP nuclear transport (DTDPtn)
   dtdp c10h13n2o11p2 [cytosol] ⇌ dtdp c10h13n2o11p2 [nucleus]

11. dUDP nuclear transport (DUDPtn)
   dudp c9h11n2o11p2 [cytosol] ⇌ dudp c9h11n2o11p2 [nucleus]

12. dUMP nuclear transport (DUMPtn)
   dump c9h11n2o8p [cytosol] ⇌ dump c9h11n2o8p [nucleus]

13. Formate transport, nuclear (FORtrn)
   formate [cytosol] ⇌ formate [nucleus]

14. GTP diffusion in nucleus (GTPtn)
   gtp c10h12n5o14p3 [cytosol] ⇌ gtp c10h12n5o14p3 [nucleus]

15. H2O transport, nuclear (H2Otn)
   h2o [nucleus] ⇌ h2o [cytosol]

16. Prostaglandin-Endoperoxide Synthase (HMR_2585)
   H+ + o2 + NADPH + 5,8,11,14,17-eicosapentenoic acid → h2o + NADP+ + 18r-hepe  (cytosol)
   Genes: Ptgs2 or Ptgs1

17. IDP nuclear transport (IDPtn)
   idp c10h11n4o11p2 [cytosol] ⇌ idp c10h11n4o11p2 [nucleus]

18. ITP nuclear transport (ITPtn)
   itp c10h11n4o14p3 [cytosol] ⇌ itp c10h11n4o14p3 [nucleus]

19. inositol 1,3,4,5,6-pentakisphosphate nuclear transport (diffusion) (MI13456Ptn)
   myo-inositol 1,3,4,5,6-pentakisphosphate(10-) [cytosol] ⇌ myo-inositol 1,3,4,5,6-pentakisphosphate(10-) [nucleus]

20. inositol hexakisphosphate nuclear transport (diffusion) (MINOHPtn)
   Phytic acid [cytosol] ⇌ Phytic acid [nucleus]

21. NAD transport, nuclear through pores (NADtn)
   NAD+ [nucleus] ⇌ NAD+ [cytosol]

22. ammonia nuclear transport (NH4tn)
   ammonium [cytosol] ⇌ ammonium [nucleus]

23. NICRNT transport, nuclear trhough pore (NICRNTtn)
   nicotinate d-ribonucleotide [cytosol] ⇌ nicotinate d-ribonucleotide [nucleus]

24. NMN transport, nuclear through pore (NMNtn)
   nmn c11h14n2o8p [cytosol] ⇌ nmn c11h14n2o8p [nucleus]

25. O2 nuclear transport (O2tn)
   o2 [cytosol] ⇌ o2 [nucleus]

26. phosphate transport, nuclear (PItn)
   phosphate [nucleus] ⇌ phosphate [cytosol]

27. Inorganic triphosphate transport through nuclear pore (PPPItn)
   inorganic triphosphate [cytosol] ⇌ triphosphate(4-) [nucleus]

28. SameRxns015
   prostaglandin e3 [nucleus] ⇌ prostaglandin e3 [extracellular space]

29. SameRxns099
   sulfate [nucleus] ⇌ sulfate [cytosol]

30. SameRxns106
   amp c10h12n5o7p [nucleus] ⇌ amp c10h12n5o7p [cytosol]

31. SameRxns107
   h2o + amp c10h12n5o7p → phosphate + adenosine  (nucleus)

32. SameRxns163
   NADPH [cytosol] → nadph(-4) [nucleus]

33. SameRxns164
   nadp(-3) [nucleus] → NADP+ [cytosol]

34. Transport of PAPS, nuclear (PAPS)
   3'-phosphoadenosine 5'-phosphosulfate; (2r,3s,4r,5r)-5-(6-amino-9h-purin-9-yl)-4-hydroxy-2-({[(sulfonatooxy)phosphinato]oxy}methyl)oxolan-3-yl phosphate [lysosome] ⇌ 3'-phosphoadenosine 5'-phosphosulfate; (2r,3s,4r,5r)-5-(6-amino-9h-purin-9-yl)-4-hydroxy-2-({[(sulfonatooxy)phosphinato]oxy}methyl)oxolan-3-yl phosphate [nucleus]

35. HMR_8639
   DNA [cytosol] ⇌ DNA [nucleus]

36. HMR_9673
   tetrahydrobiopterin [nucleus] ⇌ tetrahydrobiopterin [cytosol]

37. Transport of Gd1A (GD1Atn)
   n-acetylneuraminosyl-d-galactosyl-n-acetyl-d-galactosaminyl-(n-acetylneuraminosyl)-d-galactosyl-d-glucosylceramide dianion [cytosol] → n-acetylneuraminosyl-d-galactosyl-n-acetyl-d-galactosaminyl-(n-acetylneuraminosyl)-d-galactosyl-d-glucosylceramide dianion [nucleus]

38. HMR_2564
   5,8,11,14,17-eicosapentenoic acid [cytosol] ⇌ 5,8,11,14,17-eicosapentenoic acid [nucleus]